EMBL GEMs Prevotella bryantii B14: Cofactor and Prosthetic Group Biosynthesis
Organism: Prevotella bryantii B14
99 reactions and 81 genes.
The model file names no subsystems; reactions are grouped by the subsystem or pathway that their identifiers have in BiGG, VMH, KEGG or MetaCyc, so a group may be only a fragment of its pathway.

1. 4-amino-4-deoxychorismate synthase (ADCS), EC 2.6.1.85
   Chorismate + L-Glutamine → 4-amino-4-deoxychorismate + L-Glutamate  (cytosol)
   Genes: WP_006283458.1 and WP_039869999.1

2. 4-aminobenzoate synthase (ADCL), EC 4.1.3.38
   4-amino-4-deoxychorismate → 4-Aminobenzoate + H+ + Pyruvate  (cytosol)
   Genes: WP_006281925.1

3. Dihydropteroate synthase (DHPS2), EC 2.5.1.15
   4-Aminobenzoate + 6-hydroxymethyl-dihydropterin pyrophosphate → Dihydropteroate + Diphosphate  (cytosol)
   Genes: WP_006281573.1

4. Dihydrofolate synthase (DHFS), EC 6.3.2.17
   ATP + Dihydropteroate + L-Glutamate → ADP + 7,8-Dihydrofolate + H+ + Phosphate  (cytosol)
   Genes: WP_006283159.1

5. Dihydrofolate reductase (DHFR), EC 1.5.1.3
   7,8-Dihydrofolate + H+ + NADPH ⇌ NADP+ + 5,6,7,8-Tetrahydrofolate  (cytosol)
   Genes: WP_074549343.1

6. 1-deoxy-D-xylulose 5-phosphate synthase (DXPS), EC 2.2.1.7
   Glyceraldehyde 3-phosphate + H+ + Pyruvate → CO2 + 1-deoxy-D-xylulose 5-phosphate  (cytosol)
   Genes: WP_006282667.1 or WP_006283037.1

7. 1-deoxy-D-xylulose reductoisomerase (DXPRIi), EC 1.1.1.267
   1-deoxy-D-xylulose 5-phosphate + H+ + NADPH → 2-C-methyl-D-erythritol 4-phosphate + NADP+  (cytosol)
   Genes: WP_006281322.1

8. 2-C-methyl-D-erythritol 4-phosphate cytidylyltransferase (MEPCT), EC 2.7.7.60
   2-C-methyl-D-erythritol 4-phosphate + CTP + H+ → 4-(cytidine 5'-diphospho)-2-C-methyl-D-erythritol + Diphosphate  (cytosol)
   Genes: WP_006281289.1 or WP_006281302.1 or WP_006283477.1

9. 4-(cytidine 5'-diphospho)-2-C-methyl-D-erythritol kinase (CDPMEK), EC 2.7.1.148
   4-(cytidine 5'-diphospho)-2-C-methyl-D-erythritol + ATP → 2-phospho-4-(cytidine 5'-diphospho)-2-C-methyl-D-erythritol + ADP + H+  (cytosol)
   Genes: WP_006281104.1

10. 2-C-methyl-D-erythritol 2,4-cyclodiphosphate synthase (MECDPS), EC 4.6.1.12
   2-phospho-4-(cytidine 5'-diphospho)-2-C-methyl-D-erythritol → 2-C-methyl-D-erythritol 2,4-cyclodiphosphate + CMP  (cytosol)
   Genes: WP_006283575.1

11. Pyridoxine 5'-phosphate synthase (PDX5PS)
   1-deoxy-D-xylulose 5-phosphate + NAD+ + O-Phospho-4-hydroxy-L-threonine → CO2 + H+ + 2 H2O + NADH + Pyridoxine 5'-phosphate + Phosphate  (cytosol)
   Genes: WP_006281831.1

12. Pyridoxine 5'-phosphate oxidase (PDX5POi), EC 1.4.3.5
   O2 + Pyridoxine 5'-phosphate → Hydrogen peroxide + Pyridoxal 5'-phosphate  (cytosol)

13. D-alanine transaminase (ALATA_D2)
   D-Alanine + Pyridoxal 5'-phosphate → Pyridoxamine 5'-phosphate + Pyruvate  (cytosol)
   Genes: WP_006282484.1

14. Hypothetical enyme (HYPOE), EC 3.1.3.74
   H2O + Pyridoxamine 5'-phosphate → Phosphate + Pyridoxamine  (cytosol)

15. Pyridoxamine kinase (PYDAMK), EC 2.7.1.35
   ATP + Pyridoxamine → ADP + H+ + Pyridoxamine 5'-phosphate  (cytosol)
   Genes: WP_006282675.1

16. Pyridoxamine 5'-phosphate oxidase (PYAM5PO), EC 1.4.3.5
   H2O + O2 + Pyridoxamine 5'-phosphate → Hydrogen peroxide + Ammonium + Pyridoxal 5'-phosphate  (cytosol)

17. Alanine transaminase (ALATA_L2)
   L-Alanine + Pyridoxal 5'-phosphate → Pyridoxamine 5'-phosphate + Pyruvate  (cytosol)
   Genes: WP_006282484.1

18. Pyridoxal 5-phosphate phosphatase (PYDXPP), EC 3.1.3.74
   H2O + Pyridoxal 5'-phosphate → Phosphate + Pyridoxal  (cytosol)
   Genes: WP_006282918.1

19. Pyridoxal kinase (PYDXK), EC 2.7.1.35
   ATP + Pyridoxal → ADP + H+ + Pyridoxal 5'-phosphate  (cytosol)
   Genes: WP_006282675.1

20. Thiazole phosphate synthesis (THZPSN3)
   ATP + Dehydroglycine + 1-deoxy-D-xylulose 5-phosphate + H+ + IscS with bound sulfur + NADPH → 4-Methyl-5-(2-phosphoethyl)-thiazole + AMP + CO2 + 2 H2O + IscS sulfur acceptor protein + NADP+ + Diphosphate  (cytosol)

21. Thiamine-phosphate diphosphorylase (TMPPP), EC 2.5.1.3
   2-Methyl-4-amino-5-hydroxymethylpyrimidine diphosphate + 4-Methyl-5-(2-phosphoethyl)-thiazole + H+ → Diphosphate + Thiamin monophosphate  (cytosol)
   Genes: WP_006281472.1 or WP_006281639.1

22. Thiamine-phosphate kinase (TMPK), EC 2.7.4.16
   ATP + Thiamin monophosphate → ADP + Thiamine diphosphate  (cytosol)
   Genes: WP_006283692.1

23. ISC Cysteine desulfuration (ICYSDS)
   L-Cysteine + IscS sulfur acceptor protein → L-Alanine + IscS with bound sulfur  (cytosol)

24. Glutamyl-tRNA synthetase (GLUTRS), EC 6.1.1.24
   ATP + L-Glutamate + TRNA (Glu) → AMP + L-Glutamyl-tRNA(Glu) + Diphosphate  (cytosol)
   Genes: WP_006281535.1

25. Glutamyl-tRNA reductase (GLUTRR), EC 1.2.1.70
   L-Glutamyl-tRNA(Glu) + H+ + NADPH → L-Glutamate 1-semialdehyde + NADP+ + TRNA (Glu)  (cytosol)
   Genes: WP_039869547.1

26. Glutamate-1-semialdehyde aminotransferase (G1SAT), EC 5.4.3.8
   L-Glutamate 1-semialdehyde ⇌ 5-Amino-4-oxopentanoate  (cytosol)
   Genes: WP_006281452.1

27. Porphobilinogen synthase (PPBNGS), EC 4.2.1.24
   2 5-Amino-4-oxopentanoate → H+ + 2 H2O + Porphobilinogen  (cytosol)
   Genes: WP_006281451.1

28. Hydroxymethylbilane synthase (HMBS), EC 4.3.1.8
   H2O + 4 Porphobilinogen → Hydroxymethylbilane + 4 Ammonium  (cytosol)
   Genes: WP_081456310.1

29. Uroporphyrinogen-III synthase (UPP3S), EC 4.2.1.75
   Hydroxymethylbilane → H2O + Uroporphyrinogen III  (cytosol)
   Genes: WP_006281450.1

30. Uroporphyrinogen methyltransferase (UPP3MT), EC 2.1.1.107
   2 S-Adenosyl-L-methionine + Uroporphyrinogen III → 2 S-Adenosyl-L-homocysteine + Dihydrosirohydrochlorin + H+  (cytosol)
   Genes: WP_006281450.1 or WP_006283812.1

31. Sirohydrochlorin dehydrogenase (NAD) (SHCHD2), EC 1.3.1.76
   Dihydrosirohydrochlorin + NAD+ → H+ + NADH + Sirohydrochlorin  (cytosol)
   Genes: WP_006283812.1

32. Sirohydrochlorin ferrochelatase (SHCHF), EC 4.99.1.4
   Fe2+ + Sirohydrochlorin → 3 H+ + Siroheme  (cytosol)
   Genes: WP_006283812.1

33. Uroporphyrinogen decarboxylase (uroporphyrinogen III) (UPPDC1), EC 4.1.1.37
   4 H+ + Uroporphyrinogen III → 4 CO2 + Coproporphyrinogen III  (cytosol)
   Genes: WP_006281447.1

34. Coproporphyrinogen oxidase (O2 required) (CPPPGO), EC 1.3.3.3
   Coproporphyrinogen III + 2 H+ + O2 → 2 CO2 + 2 H2O + Protoporphyrinogen IX  (cytosol)
   Genes: WP_006283134.1

35. Protoporphyrinogen oxidase (aerobic) (PPPGO), EC 1.3.3.4
   1.5 O2 + Protoporphyrinogen IX → 3 H2O + Protoporphyrin  (cytosol)
   Genes: WP_006282688.1

36. Ferrochelatase (FCLT), EC 4.99.1.1
   Fe2+ + Protoporphyrin → 2 H+ + Protoheme  (cytosol)

37. Oxygen Independent coproporphyrinogen-III oxidase (CPPPGO2), EC 1.3.99.22
   2 S-Adenosyl-L-methionine + Coproporphyrinogen III → 2 CO2 + 2 5'-Deoxyadenosine + 2 L-Methionine + Protoporphyrinogen IX  (cytosol)
   Genes: WP_006281626.1

38. 5'-deoxyadenosine nuclosidase (5DOAN)
   5'-Deoxyadenosine + H2O → 5'-deoxyribose + Adenine  (cytosol)
   Genes: WP_006282098.1

39. O-Phospho-4-hydroxy-L-threonine:2-oxoglutarate aminotransferase (OHPBAT), EC 2.6.1.52
   L-Glutamate + 2-Oxo-3-hydroxy-4-phosphobutanoate ⇌ 2-Oxoglutarate + O-Phospho-4-hydroxy-L-threonine  (cytosol)
   Genes: WP_006282351.1

40. 4-Hydroxy-L-threonine synthase (4HTHRS), EC 4.2.3.1
   H2O + O-Phospho-4-hydroxy-L-threonine → 4-Hydroxy-L-threonine + Phosphate  (cytosol)
   Genes: WP_006283166.1

41. 4-Hydroxy-L-threonine kinase (4HTHRK), EC 2.7.1
   4-Hydroxy-L-threonine + ATP → ADP + H+ + O-Phospho-4-hydroxy-L-threonine  (cytosol)

42. 4-amino-2-methyl-5-phosphomethylpyrimidine synthetase (AMPMS)
   5-amino-1-(5-phospho-D-ribosyl)imidazole + H2O → 4-Amino-2-methyl-5-phosphomethylpyrimidine + 2 Formate + 4 H+  (cytosol)
   Genes: WP_006281474.1

43. Phosphomethylpyrimidine kinase (PMPK), EC 2.7.4.7
   4-Amino-2-methyl-5-phosphomethylpyrimidine + ATP → 2-Methyl-4-amino-5-hydroxymethylpyrimidine diphosphate + ADP  (cytosol)
   Genes: WP_006281088.1 or WP_006281639.1

44. 4-amino-2-methyl-5-phosphomethylpyrimidine synthetase (AMPMS2)
   5-amino-1-(5-phospho-D-ribosyl)imidazole + H2O + NAD+ → 4-Amino-2-methyl-5-phosphomethylpyrimidine + 2 Formate + 3 H+ + NADH  (cytosol)
   Genes: WP_006281474.1

45. Aspartate 1-decarboxylase (ASP1DC), EC 4.1.1.15
   L-Aspartate + H+ → Beta-Alanine + CO2  (cytosol)
   Genes: WP_006282296.1

46. Pantothenate synthase (PANTS), EC 6.3.2.1
   Beta-Alanine + ATP + (R)-Pantoate → AMP + H+ + (R)-Pantothenate + Diphosphate  (cytosol)
   Genes: WP_006282297.1

47. Pantothenate kinase (PNTK), EC 2.7.1.33
   ATP + (R)-Pantothenate → D-4'-Phosphopantothenate + ADP + H+  (cytosol)
   Genes: WP_006281797.1 or WP_006283401.1

48. Phosphopantothenate-cysteine ligase (PPNCL2), EC 6.3.2.5
   D-4'-Phosphopantothenate + CTP + L-Cysteine → N-((R)-4-Phosphopantothenoyl)-L-cysteine + CMP + H+ + Diphosphate  (cytosol)
   Genes: WP_006283199.1

49. Phosphopantothenoylcysteine decarboxylase (PPCDC), EC 4.1.1.36
   N-((R)-4-Phosphopantothenoyl)-L-cysteine + H+ → CO2 + Pantetheine 4'-phosphate  (cytosol)
   Genes: WP_006283199.1

50. Pantetheine-phosphate adenylyltransferase (PTPATi), EC 2.7.7.3
   ATP + H+ + Pantetheine 4'-phosphate → Dephospho-CoA + Diphosphate  (cytosol)
   Genes: WP_006282764.1

51. Dephospho-CoA kinase (DPCOAK), EC 2.7.1.24
   ATP + Dephospho-CoA → ADP + CoA + H+  (cytosol)

52. L-aspartate oxidase (ASPO6), EC 1.4.3.16
   L-Aspartate + O2 → H+ + Hydrogen peroxide + Iminoaspartate  (cytosol)

53. Quinolinate synthase (QULNS), EC 2.5.1.72
   Dihydroxyacetone phosphate + Iminoaspartate → 2 H2O + Phosphate + Quinolinate  (cytosol)
   Genes: WP_027453226.1

54. Nicotinate-nucleotide diphosphorylase (carboxylating) (NNDPR), EC 2.4.2.19
   2 H+ + 5-Phospho-alpha-D-ribose 1-diphosphate + Quinolinate → CO2 + Nicotinate D-ribonucleotide + Diphosphate  (cytosol)
   Genes: WP_006282397.1

55. 3,4-Dihydroxy-2-butanone-4-phosphate synthase (DB4PS), EC 4.1.99.12
   D-Ribulose 5-phosphate → 3,4-dihydroxy-2-butanone 4-phosphate + Formate + H+  (cytosol)
   Genes: WP_006283604.1 or WP_081456312.1

56. Riboflavin synthase (RBFSa), EC 2.5.1.78
   4-(1-D-Ribitylamino)-5-aminouracil + 3,4-dihydroxy-2-butanone 4-phosphate → 6,7-Dimethyl-8-(1-D-ribityl)lumazine + 2 H2O + Phosphate  (cytosol)
   Genes: WP_006281263.1 or (WP_006281263.1 and WP_006283238.1)

57. Riboflavin synthase (RBFSb), EC 2.5.1.9
   2 6,7-Dimethyl-8-(1-D-ribityl)lumazine → 4-(1-D-Ribitylamino)-5-aminouracil + Riboflavin  (cytosol)
   Genes: WP_006281263.1 or (WP_006281263.1 and WP_006283238.1)

58. Riboflavin kinase (RBFK), EC 2.7.1.26
   ATP + Riboflavin → ADP + FMN + H+  (cytosol)
   Genes: WP_006281115.1 or WP_006282739.1

59. FMN adenylyltransferase (FMNAT), EC 2.7.7.2
   ATP + FMN + H+ → FAD + Diphosphate  (cytosol)
   Genes: WP_006282739.1

60. 1-hydroxy-2-methyl-2-(E)-butenyl 4-diphosphate reductase (dmpp) (DMPPS), EC 1.17.1.2
   H+ + 1-hydroxy-2-methyl-2-(E)-butenyl 4-diphosphate + NADH → Dimethylallyl diphosphate + H2O + NAD+  (cytosol)
   Genes: WP_006282065.1 or WP_006283194.1

61. Dimethylallyltranstransferase (DMATT), EC 2.5.1.1
   Dimethylallyl diphosphate + Isopentenyl diphosphate → Geranyl diphosphate + Diphosphate  (cytosol)
   Genes: WP_006282061.1 or WP_006282779.1

62. Geranyltranstransferase (GRTT), EC 2.5.1.10
   Geranyl diphosphate + Isopentenyl diphosphate → Farnesyl diphosphate + Diphosphate  (cytosol)
   Genes: WP_006282061.1 or WP_006282779.1

63. Octaprenyl pyrophosphate synthase (OCTDPS), EC 2.5.1.90
   Farnesyl diphosphate + 5 Isopentenyl diphosphate → All-trans-Octaprenyl diphosphate + 5 Diphosphate  (cytosol)
   Genes: WP_006282779.1

64. 1,4-dihydroxy-2-naphthoate octaprenyltransferase (DHNAOT)
   1,4-Dihydroxy-2-naphthoate + All-trans-Octaprenyl diphosphate → 2-Demethylmenaquinone 8 + CO2 + H+ + Diphosphate  (cytosol)
   Genes: WP_006283236.1

65. 1,4-dihydroxy-2-naphthoate octaprenyltransferase (DHNAOT4), EC 2.5.1.74
   1,4-Dihydroxy-2-naphthoate + H+ + All-trans-Octaprenyl diphosphate → 2-Demethylmenaquinol 8 + CO2 + Diphosphate  (cytosol)
   Genes: WP_006283236.1

66. S-adenosylmethione:2-demthylmenaquinole methyltransferase (menaquinone 8) (AMMQLT8), EC 2.1.1.163
   2-Demethylmenaquinol 8 + S-Adenosyl-L-methionine → S-Adenosyl-L-homocysteine + H+ + Menaquinol 8  (cytosol)
   Genes: WP_006282488.1

67. Undecaprenyl diphosphate synthase (UDCPDPS), EC 2.5.1, 2.5.1.31, 2.5.1.
   Farnesyl diphosphate + 8 Isopentenyl diphosphate → 8 Diphosphate + Undecaprenyl diphosphate  (cytosol)
   Genes: WP_006283516.1

68. Isopentenyl-diphosphate D-isomerase (IPDDI), EC 5.3.3.2
   Isopentenyl diphosphate ⇌ Dimethylallyl diphosphate  (cytosol)
   Genes: WP_006281105.1

69. Erythrose 4-phosphate dehydrogenase (E4PD), EC 1.2.1.72
   D-Erythrose 4-phosphate + H2O + NAD+ ⇌ 4-Phospho-D-erythronate + 2 H+ + NADH  (cytosol)

70. Erythronate 4-phosphate (4per) dehydrogenase (PERD), EC 1.1.1.290
   4-Phospho-D-erythronate + NAD+ ⇌ H+ + NADH + 2-Oxo-3-hydroxy-4-phosphobutanoate  (cytosol)

71. GDP diphosphokinase (GDPDPK), EC 2.7.6.5
   ATP + GDP → AMP + H+ + Guanosine 3',5'-bis(diphosphate)  (cytosol)
   Genes: WP_006281206.1 or WP_006282291.1

72. Guanosine-3',5'-bis(diphosphate) 3'-diphosphatase (PPGPPDP), EC 3.1.7.2
   H2O + Guanosine 3',5'-bis(diphosphate) → GDP + Diphosphate  (cytosol)
   Genes: WP_006282337.1

73. GTP cyclohydrolase I (GTPCI), EC 3.5.4.16
   GTP + H2O → 2-Amino-4-hydroxy-6-(erythro-1,2,3-trihydroxypropyl)dihydropteridine triphosphate + Formate + H+  (cytosol)
   Genes: WP_006281763.1 or WP_006282119.1

74. Dihydroneopterin triphosphate pyrophosphatase (DNTPPA), EC 3.6.1.67
   2-Amino-4-hydroxy-6-(erythro-1,2,3-trihydroxypropyl)dihydropteridine triphosphate + H2O → Dihydroneopterin monophosphate + H+ + Diphosphate  (cytosol)
   Genes: WP_006283372.1 or WP_006283392.1

75. Dihydroneopterin monophosphate dephosphorylase (DNMPPA), EC 3.6.1.-
   Dihydroneopterin monophosphate + H2O → Dihydroneopterin + Phosphate  (cytosol)
   Genes: WP_006282730.1 or WP_006283372.1 or WP_006283392.1

76. Dihydroneopterin aldolase reversible (DHNPA2r), EC 4.1.2.25
   Dihydroneopterin ⇌ 6-hydroxymethyl dihydropterin + Glycolaldehyde  (cytosol)

77. 6-hydroxymethyl-dihydropterin pyrophosphokinase (HPPK2), EC 2.7.6.3
   6-hydroxymethyl dihydropterin + ATP → 6-hydroxymethyl-dihydropterin pyrophosphate + AMP + H+  (cytosol)
   Genes: WP_006282102.1

78. GTP cyclohydrolase II (25drapp) (GTPCII2), EC 3.5.4.25
   GTP + 3 H2O → 2,5-Diamino-6-(ribosylamino)-4-(3H)-pyrimidinone 5'-phosphate + Formate + 2 H+ + Diphosphate  (cytosol)
   Genes: WP_006283604.1

79. Diaminohydroxyphosphoribosylaminopryrimidine deaminase (25drapp) (DHPPDA2), EC 3.5.4.26
   2,5-Diamino-6-(ribosylamino)-4-(3H)-pyrimidinone 5'-phosphate + H+ + H2O → 5-Amino-6-(5'-phosphoribosylamino)uracil + Ammonium  (cytosol)
   Genes: WP_006282687.1

80. 5-amino-6-(5-phosphoribosylamino)uracil reductase (APRAUR), EC 1.1.1.193
   5-Amino-6-(5'-phosphoribosylamino)uracil + H+ + NADPH → 5-Amino-6-(5'-phosphoribitylamino)uracil + NADP+  (cytosol)
   Genes: WP_006282687.1

81. Pyrimidine phosphatase (PMDPHT), EC 3.1.3.-
   5-Amino-6-(5'-phosphoribitylamino)uracil + H2O → 4-(1-D-Ribitylamino)-5-aminouracil + Phosphate  (cytosol)

82. GTP diphosphokinase (GTPDPK), EC 2.7.6.5
   ATP + GTP → AMP + Guanosine 3'-diphosphate 5'-triphosphate + H+  (cytosol)
   Genes: WP_006281206.1 or WP_006282291.1

83. Guanosine 3'-diphosphate 5'-triphosphate 3'-diphosphatase (GDPTPDP), EC 3.1.7.2
   Guanosine 3'-diphosphate 5'-triphosphate + H2O → GTP + Diphosphate  (cytosol)
   Genes: WP_006282337.1

84. Hydroxymethylpyrimidine kinase (ATP) (HMPK1), EC 2.7.1.49
   4-Amino-5-hydroxymethyl-2-methylpyrimidine + ATP → 4-Amino-2-methyl-5-phosphomethylpyrimidine + ADP + H+  (cytosol)
   Genes: WP_006281088.1 or WP_006281639.1 or WP_006282675.1

85. Isochorismate synthase (ICHORS), EC 5.4.4.2
   Chorismate ⇌ Isochorismate  (cytosol)
   Genes: WP_006282275.1

86. 1-hydroxy-2-methyl-2-(E)-butenyl 4-diphosphate reductase (ipdp) (IPDPS), EC 1.17.1.2
   H+ + 1-hydroxy-2-methyl-2-(E)-butenyl 4-diphosphate + NADH → H2O + Isopentenyl diphosphate + NAD+  (cytosol)
   Genes: WP_006282065.1 or WP_006283194.1

87. 3-methyl-2-oxobutanoate hydroxymethyltransferase (MOHMT), EC 2.1.2.11
   3-Methyl-2-oxobutanoate + H2O + 5,10-Methylenetetrahydrofolate → 2-Dehydropantoate + 5,6,7,8-Tetrahydrofolate  (cytosol)
   Genes: WP_006281114.1

88. 2-dehydropantoate 2-reductase (DPR), EC 1.1.1.169
   2-Dehydropantoate + H+ + NADPH → NADP+ + (R)-Pantoate  (cytosol)

89. NAD diphosphatase (NADDP), EC 3.6.1.9
   H2O + NAD+ → AMP + 2 H+ + NMN  (cytosol)
   Genes: WP_006282461.1 or WP_006283399.1

90. Nicotinamide-nucleotide adenylyltransferase (NMNAT), EC 2.7.7.18
   ATP + H+ + NMN → NAD+ + Diphosphate  (cytosol)
   Genes: WP_006281315.1 or WP_006282730.1

91. NAD kinase (NADK), EC 2.7.1.23
   ATP + NAD+ → ADP + H+ + NADP+  (cytosol)
   Genes: WP_006281287.1

92. NAD synthase (nh3) (NADS1), EC 6.3.1.5
   ATP + Deamino-NAD+ + Ammonium → AMP + H+ + NAD+ + Diphosphate  (cytosol)
   Genes: WP_006282404.1

93. Nicotinamidase (NNAM), EC 3.5.1.19
   H2O + Nicotinamide → Nicotinate + Ammonium  (cytosol)

94. O-succinylbenzoate-CoA synthase (SUCBZS), EC 4.2.1.113
   2-Succinyl-6-hydroxy-2,4-cyclohexadiene-1-carboxylate → H2O + O-Succinylbenzoate  (cytosol)

95. O-succinylbenzoate-CoA ligase (SUCBZL), EC 6.2.1.26
   ATP + CoA + O-Succinylbenzoate → AMP + Diphosphate + O-Succinylbenzoyl-CoA  (cytosol)
   Genes: WP_006281084.1 or WP_039870323.1

96. Naphthoate synthase (NPHS), EC 4.1.3.36
   O-Succinylbenzoyl-CoA → CoA + 1,4-Dihydroxy-2-naphthoate  (cytosol)
   Genes: WP_006282277.1

97. Tyrosine lyase (TYRL), EC 4.1.99.19
   S-Adenosyl-L-methionine + NADPH + L-Tyrosine → P-Cresol + 5'-Deoxyadenosine + Dehydroglycine + H+ + L-Methionine + NADP+  (cytosol)
   Genes: WP_006281473.1

98. Iron-sulfur cluster damage (peroxide, spontaneous) (FESD1s)
   2 [4Fe-4S] iron-sulfur cluster + 2 H+ + Hydrogen peroxide → 2 [3Fe-4S] damaged iron-sulfur cluster + 2 Fe3+ + 2 H2O  (cytosol)
   Genes: none (spontaneous)

99. Iron-sulfur cluster repair (FESR)
   [3Fe-4S] damaged iron-sulfur cluster + Fe2+ → [4Fe-4S] iron-sulfur cluster  (cytosol)
   Genes: WP_006281500.1

Genes: WP_006283166.1, WP_006282098.1, WP_006281925.1, WP_006283458.1, WP_039869999.1, WP_006282484.1, WP_006282488.1, WP_006281474.1, WP_006282687.1, WP_006282296.1, WP_006281104.1, WP_006283134.1, WP_006281626.1, WP_006283604.1, WP_081456312.1, WP_074549343.1, WP_006283159.1, WP_006283236.1, WP_006281573.1, WP_006282061.1, WP_006282779.1, WP_006282065.1, WP_006283194.1, WP_006282730.1, WP_006283372.1, WP_006283392.1, WP_006281322.1, WP_006282667.1, WP_006283037.1, WP_006281500.1, WP_006282739.1, WP_006281452.1, WP_006281206.1, WP_006282291.1, WP_006282337.1, WP_039869547.1, WP_006281535.1, WP_006281763.1, WP_006282119.1, WP_081456310.1, WP_006281088.1, WP_006281639.1, WP_006282675.1, WP_006282102.1, WP_006282275.1, WP_006281105.1, WP_006283575.1, WP_006281289.1, WP_006281302.1, WP_006283477.1, WP_006281114.1, WP_006282461.1, WP_006283399.1, WP_006281287.1, WP_006282404.1, WP_006281315.1, WP_006282397.1, WP_006282277.1, WP_006282351.1, WP_006282297.1, WP_006281831.1, WP_006281797.1, WP_006283401.1, WP_006281451.1, WP_006283199.1, WP_006282688.1, WP_006282764.1, WP_006282918.1, WP_027453226.1, WP_006281115.1, WP_006281263.1, WP_006283238.1, WP_006283812.1, WP_006281084.1, WP_039870323.1, WP_006283692.1, WP_006281472.1, WP_006281473.1, WP_006283516.1, WP_006281450.1, WP_006281447.1